5C01 (sirno/niche_expansion_data): Pyruvate metabolism
Organism: an organism or community that the file does not name
12 reactions and 20 genes.
The model file names no subsystems; reactions are grouped by the subsystem or pathway that their identifiers have in BiGG, VMH, KEGG or MetaCyc, so a group may be only a fragment of its pathway.

- Acetate + ATP <-> Acetyl phosphate + ADP in the cytosol. Acetate kinase (EC 2.7.2.15), encoded by SEED_fig_1060_9_peg_2323.
- Acetyl-CoA + Phosphate <-> Acetyl phosphate + CoA in the cytosol. Phosphotransacetylase (EC 2.3.1.8), encoded by SEED_fig_1060_9_peg_2006 or SEED_fig_1060_9_peg_385.
- Acetate + ATP + CoA -> Acetyl-CoA + AMP + Diphosphate in the cytosol. Acetyl-CoA synthetase (EC 6.2.1.1), encoded by SEED_fig_1060_9_peg_1435 or SEED_fig_1060_9_peg_2766 or SEED_fig_1060_9_peg_3875 or (SEED_fig_1060_9_peg_1435 and SEED_fig_1060_9_peg_2205).
- Acetaldehyde + CoA + NAD+ <-> Acetyl-CoA + H+ + NADH in the cytosol. Acetaldehyde dehydrogenase (acetylating) (EC 1.2.1.10), encoded by SEED_fig_1060_9_peg_1559.
- Acetyl-CoA + 2 H+ + 2 NADH -> CoA + Ethanol + 2 NAD+ in the cytosol. Acetaldehyde dehydrogenase, encoded by SEED_fig_1060_9_peg_1559.
- Ethanol + NAD+ <-> Acetaldehyde + H+ + NADH in the cytosol. Alcohol dehydrogenase (ethanol) (EC 1.1.1.71), encoded by SEED_fig_1060_9_peg_1011 or SEED_fig_1060_9_peg_1106 or SEED_fig_1060_9_peg_1559 or SEED_fig_1060_9_peg_2771 or SEED_fig_1060_9_peg_693 or SEED_fig_1060_9_peg_902.
- Acetaldehyde + H+ + NADH -> Ethanol + NAD+ in the cytosol. Alcohol dehydrogenase  reverse rxn  acetaldehyde   ethanol (EC 1.1.1.71), encoded by SEED_fig_1060_9_peg_1011 or SEED_fig_1060_9_peg_1106 or SEED_fig_1060_9_peg_2771.
- Acetol + H+ + NADPH -> (S)-Propane-1,2-diol + NADP+ in the cytosol. Aldose reductase (acetol), no gene assigned.
- ATP [cytosol] + H2O [cytosol] + Sodium [cytosol] -> ADP [cytosol] + H+ [cytosol] + Phosphate [cytosol] + Sodium [extracellular space]. Sodium transport out via ABC system (EC 3.6.3.15, 3.6.3.7), encoded by SEED_fig_1060_9_peg_4761.
- H+ + Oxaloacetate -> CO2 + Pyruvate in the cytosol. Oxaloacetate decarboxylase (EC 4.1.1.3), encoded by SEED_fig_1060_9_peg_3295.
- CoA + H+ + Pyruvate + Flavodoxin (oxidized) - obsolete -> Acetyl-CoA + CO2 + Flavodoxin (reduced) - obsolete in the cytosol. Pyruvate flavodoxin oxidoreductase (EC 1.2.7.-, 1.2.7.1), encoded by (SEED_fig_1060_9_peg_1473 and SEED_fig_1060_9_peg_2298) or (SEED_fig_1060_9_peg_1473 and SEED_fig_1060_9_peg_2800).
- H+ + Pyruvate -> Acetaldehyde + CO2 in the cytosol. Pyruvate decarboxylase (EC 4.1.1.1), encoded by SEED_fig_1060_9_peg_2306 or SEED_fig_1060_9_peg_3159.